One subsystem of KBase model GCF_000092225.1, a genome-scale metabolic model of Tsukamurella paurometabola DSM 20162: 5 reactions and 11 genes.
The model file names no subsystems; reactions are grouped by the subsystem or pathway that their identifiers have in BiGG, VMH, KEGG or MetaCyc, so a group may be only a fragment of its pathway.

1. Biotin synthase, EC 2.8.1.6
   S-Adenosyl-L-methionine + S + Dethiobiotin => L-Methionine + H+ + BIOT + 5'-Deoxyadenosine  (cytosol)
   Genes: TPAU_RS10025

2. 2C-methyl-D-erythritol 2,4 cyclodiphosphate dehydratase
   NADH + H+ + 2-C-methyl-D-erythritol2-4-cyclodiphosphate => H2O + NAD + 1-Hydroxy-2-methyl-2-butenyl 4-diphosphate  (cytosol)
   Genes: TPAU_RS08450

3. thiazole phosphate synthesis
   ATP + L-Tyrosine + L-Cysteine + 1-deoxy-D-xylulose5-phosphate => H2O + CO2 + PPi + AMP + L-Alanine + 2 H+ + 4-Methyl-5--2-phosphoethyl-thiazole + 4-Hydroxy-benzylalcohol  (cytosol)
   Genes: TPAU_RS14570 and TPAU_RS18735 and TPAU_RS20505 and TPAU_RS02690 and TPAU_RS05615 and TPAU_RS01945 and TPAU_RS18740 and TPAU_RS18190

4. Cobalt-precorrin-2 C(20)-methyltransferase, EC 2.1.1.151
   S-Adenosyl-L-methionine + 2 H+ + Cobalt-precorrin 2 <=> S-Adenosyl-homocysteine + Cobalt-precorrin 3  (cytosol)
   Genes: TPAU_RS10965

5. S-adenosylmethione:2-demethylmenaquinone methyltransferase
   S-Adenosyl-L-methionine + 2-Demethylmenaquinone 8 => S-Adenosyl-homocysteine + H+ + Menaquinone 8  (cytosol)

Subsystem: Cofactor and Prosthetic Group Biosynthesis